Pathway: Homologous recombination - Dyella sp. M7H15-1
KEGG pathway dye03440
Organism: Dyella sp. M7H15-1 (Prokaryotes > Bacteria > other Gammaproteobacteria > Dyella)
Projected from a reference pathway through KEGG orthologs, so not all of it need apply to this organism.
Class: Genetic Information Processing > Replication and repair

Homologous recombination (HR) is essential for the accurate repair of DNA double-strand breaks (DSBs), potentially lethal lesions. HR takes place in the late S-G2 phase of the cell cycle and involves the generation of a single-stranded region of DNA, followed by strand invasion, formation of a Holliday junction, DNA synthesis using the intact strand as a template, branch migration and resolution. It is investigated that RecA/Rad51 family proteins play a central role. The breast cancer susceptibility protein Brca2 and the RecQ helicase BLM (Bloom syndrome mutated) are tumor suppressors that maintain genome integrity, at least in part, through HR.

Genes:
  recJ (EO087_00795): single-stranded-DNA-specific exonuclease RecJ [K07462; EC 3.1.-.-]
  ssb (EO087_08765): single-stranded DNA-binding protein [K03111]
  recF (EO087_11750): DNA replication/repair protein RecF [K03629]
  recO (EO087_14620): DNA repair protein RecO [K03584]
  recR (EO087_07755): recombination protein RecR [K06187]
  recA (EO087_03970): recombinase RecA [K03553]
  polA (EO087_09440): DNA polymerase I [K02335; EC 2.7.7.7]
  ruvA (EO087_14375): Holliday junction branch migration protein RuvA [K03550]
  ruvB (EO087_14390): Holliday junction branch migration DNA helicase RuvB [K03551; EC 5.6.2.4]
  ruvC (EO087_14370): crossover junction endodeoxyribonuclease RuvC [K01159; EC 3.1.21.10]
  recG (EO087_10360): ATP-dependent DNA helicase RecG [K03655; EC 5.6.2.4]
  EO087_15210: AAA family ATPase [K03655; EC 5.6.2.4]
  recB (EO087_04395): exodeoxyribonuclease V subunit beta [K03582; EC 3.1.11.5]
  recC (EO087_04390): exodeoxyribonuclease V subunit gamma [K03583; EC 3.1.11.5]
  recD (EO087_04400): exodeoxyribonuclease V subunit alpha [K03581; EC 3.1.11.5]
  EO087_05560: DNA polymerase III subunit alpha [K02337; EC 2.7.7.7]
  dnaN (EO087_11755): DNA polymerase III subunit beta [K02338; EC 2.7.7.7]
  EO087_07765: DNA polymerase III subunit gamma/tau [K02343; EC 2.7.7.7]
  holA (EO087_09825): DNA polymerase III subunit delta [K02340; EC 2.7.7.7]
  holB (EO087_07665): DNA polymerase III subunit delta' [K02341; EC 2.7.7.7]
  EO087_06630: DNA polymerase III subunit epsilon [K02342; EC 2.7.7.7]
  EO087_09935: DNA polymerase III subunit chi [K02339; EC 2.7.7.7]
  EO087_13550: primosomal protein N' [K04066; EC 5.6.2.4]
